1,5-anhydrofructose degradation in an organism or community that the file does not name
Subsystem of SRR22360816_bin.25 (ParkinsonLab/Chicken_microbiome), a genome-scale metabolic model of an organism or community that the file does not name. It holds 4 reactions and 1 gene.

reaction | equation | compartment | EC | gene rule | PMID
rxn00558_c0: D-glucose-6-phosphate aldose-ketose-isomerase | D-glucose-6-phosphate ⇌ D-fructose-6-phosphate | cytosol | 5.3.1.9 | k141_133653_353_1594 | -
rxn02380_c0: beta-D-Glucose 6-phosphate ketol-isomerase | beta-D-Glucose 6-phosphate ⇌ D-fructose-6-phosphate | cytosol | 5.3.1.9 | k141_133653_353_1594 | -
rxn01977_c0: alpha-D-Glucose 6-phosphate ketol-isomerase | D-glucose-6-phosphate ⇌ beta-D-Glucose 6-phosphate | cytosol | 5.3.1.9 | k141_133653_353_1594 | -
rxn15364_c0: alpha-D-Glucose 6-phosphate ketol-isomerase | 6-O-phosphonato-alpha-D-glucopyranose ⇌ 6-O-phosphonato-beta-D-fructofuranose | cytosol | 5.3.1.9 | k141_133653_353_1594 | -